AGORA2 Blautia nov ERR2221370, a genome-scale metabolic model of Blautia nov ERR2221370: subsystems with one or two reactions

- 4-nitrophenyl phosphate(2-) + H2O → H+ + phosphate + 4-Hydroxynitrobenzene, p-Nitrophenol in the cytosol. 4-Nitrophenyl phosphate phosphohydrolase (EC 3.1.3.1, 3.1.3.2, 3.1.3.41), encoded by ERR2221370.contigs.RAST.CDS.627.
Subsystem: Aminobenzoate degradation

- acyl carrier protein + Acetyl-CoA ⇌ Acetyl-ACP + CoA in the cytosol. Acetyl Coenzyme A Acp Transacylase (EC 2.3.1.38), encoded by ERR2221370.contigs.RAST.CDS.2893 and ERR2221370.contigs.RAST.CDS.2897.
- acyl carrier protein + Malonyl-CoA ⇌ CoA + Malonyl-[acyl-carrier protein] in the cytosol. Malonyl Coenzyme A-Acp Transacylase (EC 2.3.1.85), encoded by ERR2221370.contigs.RAST.CDS.2895.
Subsystem: Fatty acid oxidation

- L-cysteinylglycine + H2O → L-cysteine + Glycine in the cytosol. Alanyl Aminopeptidase (Cys-Gly) (EC 3.4.11.1, 3.4.11.2, 3.4.11.23, 3.4.13.-, 3.4.13.18), encoded by (ERR2221370.contigs.RAST.CDS.2767 or ERR2221370.contigs.RAST.CDS.1510) or (ERR2221370.contigs.RAST.CDS.3222 or ERR2221370.contigs.RAST.CDS.1921).
- L-cysteinylglycine + L-glutamate → Reduced glutathione + H2O in the cytosol. Gamma-glutamyltransferase (EC 2.3.2.2), no gene assigned.
Subsystem: Glutathione metabolism

- Holocarboxylase (biotin covalent bound to Lys residue of apoC) + ATP + Bicarbonate → ADP + Carboxybiotin-carboxyl-carrier protein + H+ + phosphate in the cytosol. biotin-carboxyl-carrier-protein:carbon-dioxide ligase (ADP-forming), encoded by unknown gene and ERR2221370.contigs.RAST.CDS.2890 and ERR2221370.contigs.RAST.CDS.2892 and (ERR2221370.contigs.RAST.CDS.1055 or ERR2221370.contigs.RAST.CDS.1350).
Subsystem: Biotin metabolism

- dTTP + D-Glucose 1-phosphate + H+ → dTDP-glucose(2-) + Diphosphate in the cytosol. Glucose-1-Phosphate Thymidylyltransferase (EC 2.7.7.24), encoded by ERR2221370.contigs.RAST.CDS.1709.
- dTDP-glucose(2-) → dTDP-4-dehydro-6-deoxy-alpha-D-glucose(2-) + H2O in the cytosol. DTDPglucose 4, 6-Dehydratase (EC 4.2.1.46), encoded by ERR2221370.contigs.RAST.CDS.1708.
Subsystem: Nucleotide sugar metabolism

- phosphate + Sucrose ⇌ D-Fructose + D-Glucose 1-phosphate in the cytosol. Glucosyltransferase IV, reversible (EC 2.4.1.-), encoded by ERR2221370.contigs.RAST.CDS.709 or ERR2221370.contigs.RAST.CDS.570.
- dTDP-4-dehydro-6-deoxy-L-mannose(2-) + H+ + NADPH ⇌ dTDP-L-rhamnose + NADP+ in the cytosol. dTDP-4-dehydrorhamnose reductase, reversible (EC 1.1.1.133), encoded by ERR2221370.contigs.RAST.CDS.1707.
Subsystem: Lipopolysaccharide biosynthesis

- L-Glutamyl-tRNA(Glu) + H+ + NADPH → L-Glutamate 1-semialdehyde + NADP+ + tRNA (Glu) in the cytosol. glutamyl-tRNA reductase (EC 1.2.1.70), encoded by ERR2221370.contigs.RAST.CDS.2397.
- ATP + L-glutamate + tRNA (Glu) → AMP + L-Glutamyl-tRNA(Glu) + Diphosphate in the cytosol. Glutamyl-tRNA synthetase (EC 6.1.1.17), encoded by ERR2221370.contigs.RAST.CDS.1304.
Subsystem: tRNA Charging

- GTP + H2O → 7,8-dihydroneopterin 3-triphosphate(4-) + Formate + H+ in the cytosol. GTP Cyclohydrolase I (EC 3.5.4.16), encoded by ERR2221370.contigs.RAST.CDS.3091.
Subsystem: Tetrahydrobiopterin metabolism

- CO2 + H2O ⇌ H+ + Bicarbonate in the cytosol. Carboxylic Acid Dissociation (EC 4.2.1.1), encoded by ERR2221370.contigs.RAST.CDS.3276.
Subsystem: Miscellaneous

- Isopentenyl diphosphate ⇌ Dimethylallyl diphosphate in the cytosol. Isopentenyl-Diphosphate D-Isomerase (EC 5.3.3.2), encoded by ERR2221370.contigs.RAST.CDS.1109.
Subsystem: Squalene and cholesterol synthesis

- H2O + Diphosphate → H+ + 2 phosphate in the cytosol. Inorganic Diphosphatase (EC 3.6.1.1), encoded by ERR2221370.contigs.RAST.CDS.104 or ERR2221370.contigs.RAST.CDS.88.
Subsystem: Oxidative phosphorylation

- ATP + H2O + Selenide → AMP + phosphate + Selenophosphate in the cytosol. Selenophosphate Synthase (EC 2.7.9.3), encoded by ERR2221370.contigs.RAST.CDS.1500.
Subsystem: Selenoamino acid metabolism

- Hydrogen peroxide + Reduced thioredoxin → 2 H2O + Oxidized thioredoxin in the cytosol. hydrogen peroxide reductase (thioredoxin) (EC 1.11.1.7), encoded by ERR2221370.contigs.RAST.CDS.1130 or ERR2221370.contigs.RAST.CDS.2013.
Subsystem: ROS detoxification

- H+ + NADPH + Oxidized thioredoxin ⇌ NADP+ + Reduced thioredoxin in the cytosol. Thioredoxin reductase (EC 1.8.1.9), encoded by ERR2221370.contigs.RAST.CDS.1129 or ERR2221370.contigs.RAST.CDS.2014.
Subsystem: Sulfur metabolism